# Cardiolipin Biosynthesis CL(12:0/i-18:0/18:2(9Z,11Z)/22:0) (SMP0194561)

Organism: Homo sapiens
Category: Metabolite Pathway / Metabolic

## Description
Cardiolipin (CL) is an important component of the inner mitochondrial membrane where it constitutes about 20% of the total lipid composition. It is essential for the optimal function of numerous enzymes that are involved in mitochondrial energy metabolism (Wikipedia). Cardiolipin biosynthesis occurs mainly in the mitochondria, but there also exists an alternative synthesis route for CDP-diacylglycerol that takes place in the endoplasmic reticulum. This second route may supplement this pathway. All membrane-localized enzymes are coloured dark green in the image. First, dihydroxyacetone phosphate (or glycerone phosphate) from glycolysis is used by the cytosolic enzyme glycerol-3-phosphate dehydrogenase [NAD(+)] to synthesize sn-glycerol 3-phosphate. Second, the mitochondrial outer membrane enzyme glycerol-3-phosphate acyltransferase esterifies an acyl-group to the sn-1 position of sn-glycerol 3-phosphate to form 1-acyl-sn-glycerol 3-phosphate (lysophosphatidic acid or LPA). Third, the enzyme 1-acyl-sn-glycerol-3-phosphate acyltransferase converts LPA into phosphatidic acid (PA or 1,2-diacyl-sn-glycerol 3-phosphate) by esterifying an acyl-group to the sn-2 position of the glycerol backbone. PA is then transferred to the inner mitochondrial membrane to continue cardiolipin synthesis. Fourth, magnesium-dependent phosphatidate cytidylyltransferase catalyzes the conversion of PA into CDP-diacylglycerol. Fifth, CDP-diacylglycerol--glycerol-3-phosphate 3-phosphatidyltransferase synthesizes phosphatidylglycerophosphate (PGP). Sixth, phosphatidylglycerophosphatase and protein-tyrosine phosphatase dephosphorylates PGP to form phosphatidylglycerol (PG). Last, cardiolipin synthase catalyzes the synthesis of cardiolipin by transferring a phosphatidyl group from a second CDP-diacylglycerol to PG. It requires a divalent metal cation cofactor.

## Proteins
Glycerol-3-phosphate dehydrogenase [NAD(+)], cytoplasmic (GPD1, P21695); 1-Acyl-sn-glycerol-3-phosphate acyltransferase epsilon (AGPAT5, Q9NUQ2); Phosphatidate cytidylyltransferase 2 (CDS2, O95674); CDP-diacylglycerol--glycerol-3-phosphate 3-phosphatidyltransferase, mitochondrial (PGS1, Q32NB8); Phosphatidylglycerophosphatase and protein-tyrosine phosphatase 1 (PTPMT1, Q8WUK0)

## Metabolites
Cytidine monophosphate; Cytidine triphosphate; Dihydroxyacetone phosphate; Glycerol 3-phosphate; Isooctadecanoyl-CoA; Lauroyl-CoA; LysoPA(12:0/0:0); NAD; NADH; PG(16:0/16:0)

## Reactions among these elements
1. Dihydroxyacetone phosphate + NADH => Glycerol 3-phosphate + NAD; enzyme: Glycerol-3-phosphate dehydrogenase [NAD(+)], cytoplasmic (GPD1)
2. Lauroyl-CoA + Glycerol 3-phosphate => Coenzyme A + LysoPA(12:0/0:0); enzyme: Glycerol-3-phosphate acyltransferase (GPAM), glycerol-3-phosphate acyltransferase

## References
PMID 16678169, PMID 21173190, PMID 22409430, PMID 18238778, PMID 16460752, PMID 24549054, PMID 7772607, PMID 14702039, PMID 17974005